2702.97 (emmamglass/Gardnerella_Pangenome): Pentose phosphate pathway
Organism: Gardnerella vaginalis
16 reactions and 21 genes.
The model file names no subsystems; reactions are grouped by the subsystem or pathway that their identifiers have in BiGG, VMH, KEGG or MetaCyc, so a group may be only a fragment of its pathway.
Identifiers like mbj:KQ51_01759 are KEGG genes, often of other species, which seem to stand in for this genome's matching genes.

reaction | equation | compartment | EC | gene rule | PMID
Ribokinase | D-Ribose + ATP <=> ribose-5-phosphate + ADP + H+ | cytosol | 2.7.1.15 | mbj:KQ51_01759 or gvg:HMPREF0421_20202 or phau:PH4a_17015 or gvg:HMPREF0421_21161 | -
5-phosphoribose pyrophosphorylase | ATP + ribose-5-phosphate <=> AMP + H+ + PRPP | cytosol | 2.7.6.1 | gvg:HMPREF0421_21160 or gvg:HMPREF0421_20861 | -
5-phosphoribose isomerase | ribose-5-phosphate <=> D-Ribulose5-phosphate | cytosol | 5.3.1.6 | gvg:HMPREF0421_20386 | -
Phosphogluconate Dehydrogenase (Decarboxylating) | NADP + 6-Phospho-D-gluconate <=> NADPH + CO2 + D-Ribulose5-phosphate | cytosol | 1.1.1.351, 1.1.1.44 | snu:SPNA45_01674 or gvg:HMPREF0421_21329 or gvg:HMPREF0421_20299 | -
Erythrose-4-Phosphate Epimerase | D-Ribulose5-phosphate <=> D-Xylulose5-phosphate | cytosol | 5.1.3.1 | gvg:HMPREF0421_20813 | -
D-Xylulose 5-Phosphate D-Glyceraldehyde-3-Phosphate-Lyase (Adding Phosphate; Acetyl-Phosphate-Forming) | D-Xylulose5-phosphate + Phosphate => H2O + Glyceraldehyde3-phosphate + Acetylphosphate | cytosol | 4.1.2.22, 4.1.2.9 | gvg:HMPREF0421_20576 | -
Transaldolase | Glyceraldehyde3-phosphate + Sedoheptulose7-phosphate <=> D-fructose-6-phosphate + D-Erythrose4-phosphate | cytosol | 2.2.1.2 | gvg:HMPREF0421_20790 | -
D-Fructose 6-phosphate:D-glyceraldehyde-3-phosphate glycolaldehyde transferase | D-Xylulose5-phosphate + D-Erythrose4-phosphate <=> Glyceraldehyde3-phosphate + 6-O-phosphonato-beta-D-fructofuranose | cytosol | 2.2.1.1 | gvg:HMPREF0421_20791 | -
Transketolase | D-Xylulose5-phosphate + alpha-D-Ribose 5-phosphate <=> Glyceraldehyde3-phosphate + Sedoheptulose7-phosphate | cytosol | 2.2.1.1 | gvg:HMPREF0421_20791 | -
D-Arabino-Hex-3-Ulose-6-Phosphate Isomerase | D-arabino-6-Phospho-hex-3-ulose <=> 6-O-phosphonato-beta-D-fructofuranose | cytosol | 5.3.1.27 | gvg:HMPREF0421_21239 | -
Phosphoglucomutase | Ribose 1-phosphate <=> alpha-D-Ribose 5-phosphate | cytosol | 5.4.2.2, 5.4.2.7 | stur:STURON_00823 or jaz:YQ44_22100 or gvg:HMPREF0421_20388 | -
Gluconokinase | GLCN + ATP <=> ADP + H+ + 6-Phospho-D-gluconate | cytosol | 2.7.1.12 | gvg:HMPREF0421_20297 | -
6-Phosphogluconolactonase | 6-phospho-D-glucono-1-5-lactone + H2O <=> H+ + 6-Phospho-D-gluconate | cytosol | 3.1.1.31 | gvg:HMPREF0421_21328 | -
6-phosphoglucose dehydrogenase | NADP + beta-D-Glucose 6-phosphate <=> NADPH + H+ + 6-phospho-D-glucono-1-5-lactone | cytosol | 1.1.1.49 | gvg:HMPREF0421_21326 | -
2-Deoxy-D-ribose 1-phosphate 1,5-phosphomutase | deoxyribose-1-phosphate <=> deoxyribose-5-phosphate | cytosol | 5.4.2.7 | jaz:YQ44_22100 | -
Deoxyribokinase | deoxyribose-5-phosphate + ADP + H+ <=> Thyminose + ATP | cytosol | 2.7.1.15 | mbj:KQ51_01759 or gvg:HMPREF0421_20202 or phau:PH4a_17015 or gvg:HMPREF0421_21161 | -